AGORA2 Escherichia coli str K 12 substr DH10B: Heme synthesis
Organism: Escherichia coli str K 12 substr DH10B
9 reactions and 8 genes.

reaction | equation | compartment | EC | gene rule | PMID
Ferrochelatase, Cytosol | Fe2+ + Protoporphyrin → 2 H+ + Protoheme | cytosol | - | ECDH10B_RS02215 | -
Heme O synthase | Farnesyl diphosphate + H2O + Protoheme → Heme O + Diphosphate | cytosol | 2.5.1.- | ECDH10B_RS01975 | -
glutamate-1-semialdehyde aminotransferase | L-Glutamate 1-semialdehyde ⇌ 5-Amino-4-oxopentanoate | cytosol | 5.4.3.8 | ECDH10B_RS00680 | -
Porphobilinogen Synthase | 2 5-Amino-4-oxopentanoate → 2 H2O + H+ + Porphobilinogen | cytosol | 4.2.1.24 | ECDH10B_RS01660 | -
Hydroxymethylbilane Synthase | H2O + 4 Porphobilinogen → Hydroxymethylbilane + 4 Ammonium | cytosol | 2.5.1.61, 4.3.1.8 | ECDH10B_RS20330 | -
Uroporphyrinogen-Iii Synthase | Hydroxymethylbilane → H2O + Uroporphyrinogen III | cytosol | 4.2.1.75 | ECDH10B_RS20325 | -
Uroporphyrinogen Decarboxylase (Uroporphyrinogen Iii) | 4 H+ + Uroporphyrinogen III → 4 CO2 + Coproporphyrinogen III | cytosol | 4.1.1.37 | ECDH10B_RS21325 | -
Coproporphyrinogen Oxidase (O2 Required) | Coproporphyrinogen III + 2 H+ + O2 → 2 CO2 + 2 H2O + Protoporphyrinogen IX | cytosol | 1.3.3.3 | ECDH10B_RS13220 | -
uroporphyrinogen decarboxylase (uroporphyrinogen I) | UroporphyrinogenI + 4 H+ → 4 CO2 + Coproporphyrinogen I | cytosol | 4.1.1.37 | ECDH10B_RS21325 | -